FNEF8-bin_25_2 (celawson87/reverseEcology): Geraniol degradation
Organism: an organism or community that the file does not name
4 reactions and 3 genes.
The model file names no subsystems; reactions are grouped by the subsystem or pathway that their identifiers have in BiGG, VMH, KEGG or MetaCyc, so a group may be only a fragment of its pathway.

- H2O + NAD + Geranial ⇌ NADH + 2 H+ + Geranic acid in the cytosol. rxn07875 (EC 1.2.1.-, 1.2.1.86), encoded by FNEF8-bin_25_2_._CDS_._8735.
- H2O + NAD + (R)-(+)-Citronellal ⇌ NADH + 2 H+ + Citronellate in the cytosol. rxn07876 (EC 1.2.1.-), encoded by FNEF8-bin_25_2_._CDS_._8735.
- H2O + NAD + (S)-(-)-Citronellal ⇌ NADH + 2 H+ + Citronellate in the cytosol. rxn07885 (EC 1.2.1.-), encoded by FNEF8-bin_25_2_._CDS_._8735.
- NAD + 3-Hydroxy-5-methylhex-4-enoyl-CoA ⇌ NADH + H+ + 5-Methyl-3-oxo-4-hexenoyl-CoA in the cytosol. 3-hydroxy-5-methylhex-4-enoyl-CoA:NAD+ oxidoreductase (EC 1.1.1.35), encoded by FNEF8-bin_25_2_._CDS_._8623 or FNEF8-bin_25_2_._CDS_._8783.

Genes: FNEF8-bin_25_2_._CDS_._8735, FNEF8-bin_25_2_._CDS_._8623, FNEF8-bin_25_2_._CDS_._8783